One subsystem of filtered-Reactions.tbl (DriesClose/Validation-PaRMMoSaHN), a genome-scale metabolic model of an organism or community that the file does not name: 42 reactions and 13 genes.

- D-Glucose + ATP => H+ + ADP + D-glucose-6-phosphate in the cytosol. ATP:D-glucose 6-phosphotransferase (EC 2.7.1.1, 2.7.1.2), encoded by MAHDIM_11645.
- D-glucose-6-phosphate <=> D-fructose-6-phosphate in the cytosol. D-glucose-6-phosphate aldose-ketose-isomerase (EC 5.3.1.9), encoded by MAHDIM_12300.
- ATP + D-fructose-6-phosphate => H+ + ADP + D-fructose-1,6-bisphosphate in the cytosol. ATP:D-fructose-6-phosphate 1-phosphotransferase (EC 2.7.1.11), encoded by MAHDIM_07590.
- D-fructose-1,6-bisphosphate <=> Glycerone-phosphate + Glyceraldehyde3-phosphate in the cytosol. D-fructose-1,6-bisphosphate D-glyceraldehyde-3-phosphate-lyase (glycerone-phosphate-forming) (EC 4.1.2.13, 4.1.2.7), encoded by MAHDIM_11065.
- Glyceraldehyde3-phosphate <=> Glycerone-phosphate in the cytosol. D-glyceraldehyde-3-phosphate aldose-ketose-isomerase (EC 5.3.1.1), encoded by MAHDIM_06465.
- Sedoheptulose 1,7-bisphosphate <=> Glycerone-phosphate + D-Erythrose4-phosphate in the cytosol. Sedoheptulose 1,7-bisphosphate D-glyceraldehyde-3-phosphate-lyase (EC 4.1.2.13, 4.1.2.7), encoded by MAHDIM_11065.
- D-fructose-1-phosphate <=> Glycerone-phosphate + D-Glyceraldehyde in the cytosol. D-Fructose 1-phosphate D-glyceraldehyde-3-phosphate-lyase (EC 4.1.2.13, 4.1.2.7), encoded by MAHDIM_11065.
- 1,6-di-O-phosphonato-beta-D-fructofuranose <=> Glycerone-phosphate + Glyceraldehyde3-phosphate in the cytosol. beta-D-fructose-1,6-bisphosphate D-glyceraldehyde-3-phosphate-lyase (glycerone-phosphate-forming) (EC 4.1.2.13, 4.1.2.7), encoded by MAHDIM_11065.
- Phosphate + NAD + Glyceraldehyde3-phosphate <=> H+ + NADH + 1,3-Bisphospho-D-glycerate in the cytosol. D-Glyceraldehyde-3-phosphate:NAD+ oxidoreductase(phosphorylating) (EC 1.2.1.12), encoded by MAHDIM_03160 or MAHDIM_12715.
- ATP + 3-Phosphoglycerate <=> ADP + 1,3-Bisphospho-D-glycerate in the cytosol. ATP:3-phospho-D-glycerate 1-phosphotransferase (EC 2.7.2.3), encoded by MAHDIM_01840.
- CTP + D-fructose-6-phosphate => H+ + CDP + D-fructose-1,6-bisphosphate in the cytosol. CTP:D-fructose-6-phosphate 1-phosphotransferase (EC 2.7.1.11), encoded by MAHDIM_07590.
- H+ + Phosphoenolpyruvate + CDP => Pyruvate + CTP in the cytosol. CTP:pyruvate 2-O-phosphotransferase (EC 2.7.1.40), encoded by MAHDIM_07585.
- CTP + Sedoheptulose7-phosphate => H+ + CDP + Sedoheptulose 1,7-bisphosphate in the cytosol. CTP:Sedoheptulose 7-phosphate 1-phosphotransferase (EC 2.7.1.11), encoded by MAHDIM_07590.
- CTP + D-Tagatose 6-phosphate => H+ + CDP + D-Tagatose 1,6-biphosphate in the cytosol. CTP:D-Tagatose 6-phosphate 1-phosphotransferase (EC 2.7.1.11), encoded by MAHDIM_07590.
- CTP + 6-O-phosphonato-beta-D-fructofuranose => H+ + CDP + 1,6-di-O-phosphonato-beta-D-fructofuranose in the cytosol. CTP:D-fructose-6-phosphate 1-phosphotransferase (EC 2.7.1.11), encoded by MAHDIM_07590.
- UTP + D-fructose-6-phosphate => H+ + UDP + D-fructose-1,6-bisphosphate in the cytosol. UTP:D-fructose-6-phosphate 1-phosphotransferase (EC 2.7.1.11), encoded by MAHDIM_07590.
- ITP + D-fructose-6-phosphate => H+ + IDP + D-fructose-1,6-bisphosphate in the cytosol. ITP:D-fructose-6-phosphate 1-phosphotransferase (EC 2.7.1.11), encoded by MAHDIM_07590.
- H+ + Phosphoenolpyruvate + IDP => Pyruvate + ITP in the cytosol. ITP:pyruvate 2-O-phosphotransferase (EC 2.7.1.40), encoded by MAHDIM_07585.
- ITP + Sedoheptulose7-phosphate => H+ + IDP + Sedoheptulose 1,7-bisphosphate in the cytosol. ITP:Sedoheptulose 7-phosphate 1-phosphotransferase (EC 2.7.1.11), encoded by MAHDIM_07590.
- ITP + D-Tagatose 6-phosphate => H+ + IDP + D-Tagatose 1,6-biphosphate in the cytosol. ITP:D-Tagatose 6-phosphate 1-phosphotransferase (EC 2.7.1.11), encoded by MAHDIM_07590.
- ITP + 6-O-phosphonato-beta-D-fructofuranose => H+ + IDP + 1,6-di-O-phosphonato-beta-D-fructofuranose in the cytosol. ITP:D-fructose-6-phosphate 1-phosphotransferase (EC 2.7.1.11), encoded by MAHDIM_07590.
- beta-D-Glucose 6-phosphate <=> D-fructose-6-phosphate in the cytosol. beta-D-Glucose 6-phosphate ketol-isomerase (EC 5.3.1.9), encoded by MAHDIM_12300.
- D-glucose-6-phosphate <=> beta-D-Glucose 6-phosphate in the cytosol. alpha-D-Glucose 6-phosphate ketol-isomerase (EC 5.3.1.9), encoded by MAHDIM_12300.
- 2-Phospho-D-glycerate <=> H2O + Phosphoenolpyruvate in the cytosol. 2-phospho-D-glycerate hydro-lyase (phosphoenolpyruvate-forming) (EC 4.2.1.11), encoded by MAHDIM_02005 or MAHDIM_03710.
- H+ + ADP + Phosphoenolpyruvate => Pyruvate + ATP in the cytosol. ATP:pyruvate 2-O-phosphotransferase (EC 2.7.1.40), encoded by MAHDIM_07585.
- H+ + Phosphoenolpyruvate + GDP => Pyruvate + GTP in the cytosol. GTP:pyruvate 2-O-phosphotransferase (EC 2.7.1.40), encoded by MAHDIM_07585.
- H+ + UDP + Phosphoenolpyruvate => Pyruvate + UTP in the cytosol. UTP:pyruvate 2-O-phosphotransferase (EC 2.7.1.40), encoded by MAHDIM_07585.
- UTP + Sedoheptulose7-phosphate => H+ + UDP + Sedoheptulose 1,7-bisphosphate in the cytosol. UTP:Sedoheptulose 7-phosphate 1-phosphotransferase (EC 2.7.1.11), encoded by MAHDIM_07590.
- UTP + D-Tagatose 6-phosphate => H+ + UDP + D-Tagatose 1,6-biphosphate in the cytosol. UTP:D-Tagatose 6-phosphate 1-phosphotransferase (EC 2.7.1.11), encoded by MAHDIM_07590.
- UTP + 6-O-phosphonato-beta-D-fructofuranose => H+ + UDP + 1,6-di-O-phosphonato-beta-D-fructofuranose in the cytosol. UTP:D-fructose-6-phosphate 1-phosphotransferase (EC 2.7.1.11), encoded by MAHDIM_07590.
- H+ + Phosphoenolpyruvate + dADP => Pyruvate + dATP in the cytosol. dATP:pyruvate 2-O-phosphotransferase (EC 2.7.1.40), encoded by MAHDIM_07585.
- H+ + Phosphoenolpyruvate + dGDP => Pyruvate + dGTP in the cytosol. dGTP:pyruvate 2-O-phosphotransferase (EC 2.7.1.40), encoded by MAHDIM_07585.
- H+ + Phosphoenolpyruvate + NDP => Pyruvate + NTP in the cytosol. NTP:pyruvate O2-phosphotransferase (EC 2.7.1.40), encoded by MAHDIM_07585.
- H2O + DPG => Phosphate + 2 H+ + 3-Phosphoglycerate in the cytosol. 2,3-bisphospho-D-glycerate 2-phosphohydrolase (EC 5.4.2.11, 3.1.3.13), encoded by MAHDIM_02330.
- 2-Phospho-D-glycerate <=> 3-Phosphoglycerate in the cytosol. 2-Phospho-D-glycerate 2,3-phosphomutase (EC 5.4.2.11, 3.1.3.13), encoded by MAHDIM_02330.
- beta-D-Glucose + ATP => H+ + ADP + beta-D-Glucose 6-phosphate in the cytosol. ATP:beta-D-glucose 6-phosphotransferase (EC 2.7.1.1, 2.7.1.2), encoded by MAHDIM_11645.
- ATP + Sedoheptulose7-phosphate => H+ + ADP + Sedoheptulose 1,7-bisphosphate in the cytosol. ATP:Sedoheptulose 7-phosphate 1-phosphotransferase (EC 2.7.1.11), encoded by MAHDIM_07590.
- ATP + D-Tagatose 6-phosphate => H+ + ADP + D-Tagatose 1,6-biphosphate in the cytosol. ATP:D-tagatose-6-phosphate 1-phosphotransferase (EC 2.7.1.11), encoded by MAHDIM_05885 or MAHDIM_07590.
- 3-Phospho-D-erythronate <=> H2O + Phosphoenol-4-deoxy-3-tetrulosonate in the cytosol. 3-Phospho-D-erythronate hydro-lyase (EC 4.2.1.11), encoded by MAHDIM_02005 or MAHDIM_03710.
- ATP + ALPHA-D-GLUCOSE => H+ + ADP + 6-O-phosphonato-alpha-D-glucopyranose in the cytosol. ATP:alpha-D-glucose 6-phosphotransferase (EC 2.7.1.1, 2.7.1.2), encoded by MAHDIM_11645.
- 6-O-phosphonato-alpha-D-glucopyranose <=> 6-O-phosphonato-beta-D-fructofuranose in the cytosol. alpha-D-Glucose 6-phosphate ketol-isomerase (EC 5.3.1.9), encoded by MAHDIM_12300.
- ATP + 6-O-phosphonato-beta-D-fructofuranose => H+ + ADP + 1,6-di-O-phosphonato-beta-D-fructofuranose in the cytosol. ATP:D-fructose-6-phosphate 1-phosphotransferase (EC 2.7.1.11), encoded by MAHDIM_07590.

Subsystem: glycolysis III (from glucose)